# Lysine biosynthesis - Pseudomonas sp. NyZ201
KEGG pathway psny00300
Organism: Pseudomonas sp. NyZ201 (Prokaryotes > Bacteria > other Gammaproteobacteria > Pseudomonas)
Projected from a reference pathway through KEGG orthologs, so not all of it need apply to this organism.
Only part of this genome's gene assignments is listed here.
Class: Metabolism > Amino acid metabolism

Lysine biosynthesis, succinyl-DAP pathway, aspartate => lysine (module M00016, complete in this genome)
Step 1: L-Aspartate => 4-Phospho-L-aspartate. Reaction R00480.
Step 2: 4-Phospho-L-aspartate => L-Aspartate 4-semialdehyde. L-Aspartate 4-semialdehyde + Orthophosphate + NADP+ <=> 4-Phospho-L-aspartate + NADPH + H+ (R02291, EC 1.2.1.11). Catalysed by aspartate-semialdehyde dehydrogenase: asd (ACPFMA_08220).
Step 3: L-Aspartate 4-semialdehyde => (2S,4S)-4-Hydroxy-2,3,4,5-tetrahydrodipicolinate. L-Aspartate 4-semialdehyde + Pyruvate <=> (2S,4S)-4-Hydroxy-2,3,4,5-tetrahydrodipicolinate + H2O (R10147, EC 4.3.3.7). Catalysed by 4-hydroxy-tetrahydrodipicolinate synthase: dapA (ACPFMA_14195).
Step 4: (2S,4S)-4-Hydroxy-2,3,4,5-tetrahydrodipicolinate => 2,3,4,5-Tetrahydrodipicolinate. 2,3,4,5-Tetrahydrodipicolinate + NAD+ + H2O <=> (2S,4S)-4-Hydroxy-2,3,4,5-tetrahydrodipicolinate + NADH + H+ (R04198, EC 1.17.1.8). Catalysed by 4-hydroxy-tetrahydrodipicolinate reductase: dapB (ACPFMA_04035). Alternatively: 2,3,4,5-Tetrahydrodipicolinate + NADP+ + H2O <=> (2S,4S)-4-Hydroxy-2,3,4,5-tetrahydrodipicolinate + NADPH + H+ (R04199, EC 1.17.1.8). Catalysed by 4-hydroxy-tetrahydrodipicolinate reductase: dapB.
Step 5: 2,3,4,5-Tetrahydrodipicolinate => N-Succinyl-2-L-amino-6-oxoheptanedioate. Succinyl-CoA + 2,3,4,5-Tetrahydrodipicolinate + H2O <=> CoA + N-Succinyl-2-L-amino-6-oxoheptanedioate (R04365, EC 2.3.1.117). Catalysed by 2,3,4,5-tetrahydropyridine-2,6-dicarboxylate N-succinyltransferase: dapD (ACPFMA_22705).
Step 6: N-Succinyl-2-L-amino-6-oxoheptanedioate <=> N-Succinyl-LL-2,6-diaminoheptanedioate. Reaction R04475.
Step 7: N-Succinyl-LL-2,6-diaminoheptanedioate => LL-2,6-Diaminoheptanedioate. N-Succinyl-LL-2,6-diaminoheptanedioate + H2O <=> Succinate + LL-2,6-Diaminoheptanedioate (R02734, EC 3.5.1.18). Catalysed by succinyl-diaminopimelate desuccinylase: dapE (ACPFMA_22730).
Step 8: LL-2,6-Diaminoheptanedioate <=> meso-2,6-Diaminoheptanedioate (R02735, EC 5.1.1.7). Catalysed by diaminopimelate epimerase: dapF (ACPFMA_00785), dapF (ACPFMA_19335).
Step 9: meso-2,6-Diaminoheptanedioate => L-Lysine. meso-2,6-Diaminoheptanedioate <=> L-Lysine + CO2 (R00451, EC 4.1.1.20). Catalysed by diaminopimelate decarboxylase: lysA (ACPFMA_00790), lysA (ACPFMA_09100).

Further reactions
* meso-2,6-Diaminoheptanedioate => UDP-N-acetylmuramoyl-L-alanyl-gamma-D-glutamyl-meso-2,6-diaminopimelate. ATP + UDP-N-acetylmuramoyl-L-alanyl-D-glutamate + meso-2,6-Diaminoheptanedioate <=> ADP + Orthophosphate + UDP-N-acetylmuramoyl-L-alanyl-gamma-D-glutamyl-meso-2,6-diaminopimelate (R02788, EC 6.3.2.13). Catalysed by UDP-N-acetylmuramoyl-L-alanyl-D-glutamate--2,6-diaminopimelate ligase: ACPFMA_05305.

Modules complete in this genome
* Lysine biosynthesis, succinyl-DAP pathway, aspartate => lysine (M00016)
